Degradation of flavonoids - Bifidobacterium longum subsp. longum JDM301
KEGG pathway bll00946
Organism: Bifidobacterium longum subsp. longum JDM301 (Prokaryotes > Bacteria > Actinomycetota > Bifidobacterium)
Derived from the reference map by orthology, which does not show that the pathway is active here.
Class: Metabolism > Biosynthesis of other secondary metabolites

## Reactions
Daidzin => Daidzein. Daidzin + H2O <=> Daidzein + beta-D-Glucose (R13051, EC 3.2.1.21). Catalysed by beta-glucosidase: BLJ_1540.
Genistin => Genistein. Genistin + H2O <=> Genistein + beta-D-Glucose (R13052, EC 3.2.1.21). Catalysed by beta-glucosidase: BLJ_1540.
Isoquercitrin => Quercetin. Isoquercitrin + H2O <=> Quercetin + beta-D-Glucose (R13065, EC 3.2.1.21). Catalysed by beta-glucosidase: BLJ_1540.
Naringenin 7-O-beta-D-glucoside => Naringenin. Naringenin 7-O-beta-D-glucoside + H2O <=> Naringenin + beta-D-Glucose (R13081, EC 3.2.1.21). Catalysed by beta-glucosidase: BLJ_1540.
